# Lysine biosynthesis - Rickettsia rickettsii Colombia
KEGG pathway rrc00300
Organism: Rickettsia rickettsii Colombia (Prokaryotes > Bacteria > Alphaproteobacteria > Rickettsia)
Projected from a reference pathway through KEGG orthologs, so not all of it need apply to this organism.
Class: Metabolism > Amino acid metabolism

Lysine biosynthesis, succinyl-DAP pathway, aspartate => lysine (module M00016, partly present)
1) L-Aspartate => 4-Phospho-L-aspartate. ATP + L-Aspartate <=> ADP + 4-Phospho-L-aspartate (R00480, EC 2.7.2.4). Catalysed by aspartate kinase: RPL_06440.
2) 4-Phospho-L-aspartate => L-Aspartate 4-semialdehyde. L-Aspartate 4-semialdehyde + Orthophosphate + NADP+ <=> 4-Phospho-L-aspartate + NADPH + H+ (R02291, EC 1.2.1.11). Catalysed by aspartate-semialdehyde dehydrogenase: RPL_02410.
3) L-Aspartate 4-semialdehyde => (2S,4S)-4-Hydroxy-2,3,4,5-tetrahydrodipicolinate. L-Aspartate 4-semialdehyde + Pyruvate <=> (2S,4S)-4-Hydroxy-2,3,4,5-tetrahydrodipicolinate + H2O (R10147, EC 4.3.3.7). Catalysed by 4-hydroxy-tetrahydrodipicolinate synthase: RPL_03335.
4) (2S,4S)-4-Hydroxy-2,3,4,5-tetrahydrodipicolinate => 2,3,4,5-Tetrahydrodipicolinate. 2,3,4,5-Tetrahydrodipicolinate + NAD+ + H2O <=> (2S,4S)-4-Hydroxy-2,3,4,5-tetrahydrodipicolinate + NADH + H+ (R04198, EC 1.17.1.8). Catalysed by 4-hydroxy-tetrahydrodipicolinate reductase: RPL_01065. Alternatively: 2,3,4,5-Tetrahydrodipicolinate + NADP+ + H2O <=> (2S,4S)-4-Hydroxy-2,3,4,5-tetrahydrodipicolinate + NADPH + H+ (R04199, EC 1.17.1.8). Catalysed by 4-hydroxy-tetrahydrodipicolinate reductase: RPL_01065.
5) 2,3,4,5-Tetrahydrodipicolinate => N-Succinyl-2-L-amino-6-oxoheptanedioate. Succinyl-CoA + 2,3,4,5-Tetrahydrodipicolinate + H2O <=> CoA + N-Succinyl-2-L-amino-6-oxoheptanedioate (R04365, EC 2.3.1.117). Catalysed by 2,3,4,5-tetrahydropyridine-2,6-dicarboxylate N-succinyltransferase: dapD (RPL_01375).
6) N-Succinyl-2-L-amino-6-oxoheptanedioate <=> N-Succinyl-LL-2,6-diaminoheptanedioate. Reaction R04475. No gene is listed for this step.
7) N-Succinyl-LL-2,6-diaminoheptanedioate => LL-2,6-Diaminoheptanedioate. N-Succinyl-LL-2,6-diaminoheptanedioate + H2O <=> Succinate + LL-2,6-Diaminoheptanedioate (R02734, EC 3.5.1.18). Catalysed by succinyl-diaminopimelate desuccinylase: RPL_07445.
8) LL-2,6-Diaminoheptanedioate <=> meso-2,6-Diaminoheptanedioate (R02735, EC 5.1.1.7). Catalysed by diaminopimelate epimerase: dapF (RPL_03250).
9) meso-2,6-Diaminoheptanedioate => L-Lysine. Reaction R00451. No gene is listed for this step.

Further reactions
- meso-2,6-Diaminoheptanedioate => UDP-N-acetylmuramoyl-L-alanyl-gamma-D-glutamyl-meso-2,6-diaminopimelate. ATP + UDP-N-acetylmuramoyl-L-alanyl-D-glutamate + meso-2,6-Diaminoheptanedioate <=> ADP + Orthophosphate + UDP-N-acetylmuramoyl-L-alanyl-gamma-D-glutamyl-meso-2,6-diaminopimelate (R02788, EC 6.3.2.13). Catalysed by UDP-N-acetylmuramoyl-L-alanyl-D-glutamate--2,6-diaminopimelate ligase: murE (RPL_05085).
- UDP-N-acetylmuramoyl-L-alanyl-gamma-D-glutamyl-meso-2,6-diaminopimelate => UDP-N-acetylmuramoyl-L-alanyl-D-glutamyl-6-carboxy-L-lysyl-D-alanyl-D-alanine. ATP + UDP-N-acetylmuramoyl-L-alanyl-gamma-D-glutamyl-meso-2,6-diaminopimelate + D-Alanyl-D-alanine <=> ADP + Orthophosphate + UDP-N-acetylmuramoyl-L-alanyl-D-glutamyl-6-carboxy-L-lysyl-D-alanyl-D-alanine (R04617, EC 6.3.2.10). Catalysed by UDP-N-acetylmuramoyl-tripeptide--D-alanyl-D-alanine ligase: RPL_05080.
